EMBL GEMs Acaricomes phytoseiuli DSM 14247: Methylglyoxal Metabolism
Organism: Acaricomes phytoseiuli DSM 14247
3 reactions and 5 genes.
The model file names no subsystems; reactions are grouped by the subsystem or pathway that their identifiers have in BiGG, VMH, KEGG or MetaCyc, so a group may be only a fragment of its pathway.

1. Hydroxyacylglutathione hydrolase (GLYOX), EC 3.1.2.6
   H2O + (R)-S-Lactoylglutathione → Reduced glutathione + H+ + D-Lactate  (cytosol)
   Genes: WP_018135282.1 or WP_018135391.1

2. Methylglyoxal synthase (MGSA), EC 4.2.3.3
   Dihydroxyacetone phosphate → Methylglyoxal + Phosphate  (cytosol)
   Genes: none (spontaneous)

3. Aldose reductase (methylglyoxal) (ALR2), EC 1.1.1.-
   H+ + Methylglyoxal + NADPH → Acetol + NADP+  (cytosol)
   Genes: WP_018133736.1 or WP_018135661.1 or WP_083906545.1